# De Novo Triacylglycerol Biosynthesis TG(20:0/20:0/20:5(5Z,8Z,11Z,14Z,17Z)) (SMP0086353, PW087372)

Organism: Caenorhabditis elegans
Category: Metabolite Pathway / Metabolic

## Reactions and transport
1. NADH + Dihydroxyacetone phosphate + Hydrogen Ion => NAD + Glycerol 3-phosphate; catalysed by Glycerol-3-phosphate dehydrogenase [NAD(+)], cytoplasmic (gpdh-2)
2. Eicosanoyl-CoA + Glycerol 3-phosphate => Coenzyme A + LPA(20:0/0:0); catalysed by Probable glycerol-3-phosphate acyltransferase, mitochondrial (acl-6)
3. Transport: LPA(20:0/0:0) [Mitochondrial Outer Membrane] => LPA(20:0/0:0) [Endoplasmic Reticulum Membrane]
4. Eicosanoyl-CoA + LPA(20:0/0:0) => Coenzyme A + PA(20:0/20:0); catalysed by Putative 1-acyl-sn-glycerol-3-phosphate acyltransferase acl-1 (acl-1)
5. Water + PA(20:0/20:0) => DG(20:0/20:0/0:0) + Phosphate; catalysed by LiPIN (Mammalian lipodystrophy associated) homolog (lpin-1)
6. Eicosapentaenoyl-CoA + DG(20:0/20:0/0:0) => Coenzyme A + TG(20:0/20:0/20:5(5Z,8Z,11Z,14Z,17Z)); catalysed by O-acyltransferase (mboa-2)

## Linked pathways
Glycolysis via Dihydroxyacetone phosphate

## Proteins
Probable glycerol-3-phosphate dehydrogenase 2 (gpdh-2, P34517); O-acyltransferase (mboa-2, Q9NCE1); LiPIN (Mammalian lipodystrophy associated) homolog (lpin-1, Q9XXT5); Putative 1-acyl-sn-glycerol-3-phosphate acyltransferase acl-1 (acl-1, Q93841); Probable glycerol-3-phosphate acyltransferase, mitochondrial (acl-6, Q22949)

## Metabolites
Coenzyme A; DG(20:0/20:0/0:0); Dihydroxyacetone phosphate; Eicosanoyl-CoA; Eicosapentaenoyl-CoA; Glycerol 3-phosphate; Hydrogen Ion; LPA(20:0/0:0); NAD; NADH; PA(20:0/20:0); Phosphate; TG(20:0/20:0/20:5(5Z,8Z,11Z,14Z,17Z)); Water

## Summary
A triglyceride (TG, triacylglycerol, TAG, or triacylglyceride) is an ester derived from glycerol and three fatty acids. Triglycerides are the main constituents of body fat in humans and other animals, as well as vegetable fat (Wikipedia). De novo biosynthesis of triglycerides is also known as the phosphatidic acid pathway. All membrane-localized enzymes are coloured dark green in the image. First, dihydroxyacetone phosphate (or glycerone phosphate) from glycolysis is used by the cytoplasmic enzyme glycerol-3-phosphate dehydrogenase [NAD(+)] to synthesize sn-glycerol 3-phosphate. Second, the mitochondrial outer membrane enzyme glycerol-3-phosphate acyltransferase esterifies an acyl-group to the sn-1 position of sn-glycerol 3-phosphate to form 1-acyl-sn-glycerol 3-phosphate (lysophosphatidic acid or LPA). The next three steps are localized to the endoplasmic reticulum membrane. The enzyme 1-acyl-sn-glycerol-3-phosphate acyltransferase converts LPA into phosphatidic acid (1,2-diacyl-sn-glycerol 3-phosphate) by esterifying an acyl-group to the sn-2 position of the glycerol backbone. Next, phosphatidate phosphatase catalyzes the conversion of phosphatidic acid into diacylglycerol. Last, the enzyme diacylglycerol O-acyltransferase synthesizes triacylglycerol from diacylglycerol and a fatty acyl-CoA.

## References
PMID 8944226, PMID 28978773, PMID 26121959, PMID 7906398, PMID 9851916, PMID 11171173